Phospholipid Biosynthesis CL(14:0/16:0/14:0/16:1(9Z)) (SMP0602962, PW642056)

Organism: Escherichia coli E24377A
Category: Metabolite Pathway / Metabolic
Propagated by homology from PW001871

Summary
Phospholipids are membrane components in E. coli. The major phospholipids of E. coli are phosphatidylethanolamine, phosphatidylglycerol, and cardiolipin. All phospholipids contain sn-glycerol-3-phosphate esterified with fatty acids at the sn-1 and sn-2 positions. The reaction starts from a glycerone phosphate (dihydroxyacetone phosphate) produced in glycolysis. The glycerone phosphate is transformed into an sn-glycerol 3-phosphate (glycerol 3 phosphate) by NADPH-driven glycerol-3-phosphate dehydrogenase. sn-Glycerol 3-phosphate is transformed to a 1-acyl-sn-glycerol 3-phosphate (lysophosphatidic acid). This can be achieved by an sn-glycerol-3-phosphate acyltransferase that interacts either with a long-chain acyl-CoA or with an acyl-[acp]. The 1-acyl-sn-glycerol 3-phosphate is transformed into a 1,2-diacyl-sn-glycerol 3-phosphate (phosphatidic acid) through a 1-acylglycerol-3-phosphate O-acyltransferase. This compound is then converted into a CPD-diacylglycerol through a CTP phosphatidate cytididyltransferase. CPD-diacylglycerol can be transformed either into an L-1-phosphatidylserine or an L-1-phosphatidylglycerol-phosphate through a phosphatidylserine synthase or a phosphatidylglycerophosphate synthase, respectively. The L-1-phosphatidylserine transforms into L-1-phosphatidylethanolamine through a phosphatidylserine decarboxylase. On the other hand, L-1-phosphatidylglycerol-phosphate gets transformed into an L-1-phosphatidyl-glycerol through a phosphatidylglycerophosphatase. These 2 products combine to produce a cardiolipin and an ethanolamine. The L-1 phosphatidyl-glycerol can also interact with cardiolipin synthase resulting in a glycerol and a cardiolipin.

References
PMID 8041620, PMID 9278503, PMID 16738553, PMID 10074094, PMID 6251087, PMID 6997313, PMID 1557036, PMID 2995358, PMID 2002065, PMID 9205837, PMID 3042771, PMID 7610040, PMID 3003065, PMID 8195097, PMID 9097040, PMID 2846511, PMID 8940025